A KEGG organism pathway
Organism: Mycobacterium tuberculosis RGTB327 (Prokaryotes > Bacteria > Actinomycetota > Mycobacterium)
Projected from a reference pathway through KEGG orthologs, so not all of it need apply to this organism.

Reaction sequence 1:
(1) Pyruvate + Thiamin diphosphate => 2-(alpha-Hydroxyethyl)thiamine diphosphate. Pyruvate + Thiamin diphosphate <=> 2-(alpha-Hydroxyethyl)thiamine diphosphate + CO2 (R00014, EC 1.2.4.1). Catalysed by pyruvate dehydrogenase E1 component: aceE (MRGA327_13835).
(2) 2-(alpha-Hydroxyethyl)thiamine diphosphate + Enzyme N6-(lipoyl)lysine <=> [Dihydrolipoyllysine-residue acetyltransferase] S-acetyldihydrolipoyllysine + Thiamin diphosphate (R03270, EC 1.2.4.1). Catalysed by pyruvate dehydrogenase E1 component: aceE.
(3) [Dihydrolipoyllysine-residue acetyltransferase] S-acetyldihydrolipoyllysine => Acetyl-CoA + Enzyme N6-(dihydrolipoyl)lysine. Acetyl-CoA + Enzyme N6-(dihydrolipoyl)lysine <=> CoA + [Dihydrolipoyllysine-residue acetyltransferase] S-acetyldihydrolipoyllysine (R02569, EC 2.3.1.12). Catalysed by pyruvate dehydrogenase E2 component (dihydrolipoyllysine-residue acetyltransferase): MRGA327_13665.
Alternative to steps 1-3: Pyruvate => Acetyl-CoA. Pyruvate + CoA + NAD+ <=> Acetyl-CoA + CO2 + NADH + H+ (R00209, EC 1.2.1.104). Catalysed by pyruvate dehydrogenase E1 component: aceE; dihydrolipoyl dehydrogenase: MRGA327_02925; pyruvate dehydrogenase E2 component (dihydrolipoyllysine-residue acetyltransferase): MRGA327_13665.
(4) Enzyme N6-(dihydrolipoyl)lysine <=> Enzyme N6-(lipoyl)lysine. Enzyme N6-(dihydrolipoyl)lysine + NAD+ <=> Enzyme N6-(lipoyl)lysine + NADH + H+ (R07618, EC 1.8.1.4). Catalysed by dihydrolipoyl dehydrogenase: MRGA327_02925.

Reaction sequence 2:
(1) Octanoyl-[acp] => [Lipoyl-carrier protein E2]-N6-octanoyl-L-lysine. Octanoyl-[acp] + Lipoyl-carrier protein E2 <=> [Lipoyl-carrier protein E2]-N6-octanoyl-L-lysine + Acyl-carrier protein (R12427, EC 2.3.1.181). Catalysed by lipoyl(octanoyl) transferase: MRGA327_13675.
(2) [Lipoyl-carrier protein E2]-N6-octanoyl-L-lysine => Enzyme N6-(dihydrolipoyl)lysine. [Lipoyl-carrier protein E2]-N6-octanoyl-L-lysine + [Fe-S] cluster scaffold protein carrying a [4Fe-4S]2+ cluster + 2 S-Adenosyl-L-methionine + 2 Reduced [2Fe-2S] ferredoxin + 8 H+ <=> Enzyme N6-(dihydrolipoyl)lysine + [Fe-S] cluster scaffold protein + 2 Hydrogen sulfide + 4 Fe2+ + 2 L-Methionine + 2 5'-Deoxyadenosine + 2 Oxidized [2Fe-2S] ferredoxin (R12423, EC 2.8.1.8). Catalysed by lipoyl synthase: MRGA327_13680.
(3) From the substrate of step 1: Octanoyl-[acp] => [Glycine cleavage system H]-N6-octanoyl-L-lysine. Octanoyl-[acp] + Glycine cleavage system H <=> [Glycine cleavage system H]-N6-octanoyl-L-lysine + Acyl-carrier protein (R12428, EC 2.3.1.181). Catalysed by lipoyl(octanoyl) transferase: MRGA327_13675.
(4) [Glycine cleavage system H]-N6-octanoyl-L-lysine => Dihydrolipoylprotein. [Glycine cleavage system H]-N6-octanoyl-L-lysine + [Fe-S] cluster scaffold protein carrying a [4Fe-4S]2+ cluster + 2 S-Adenosyl-L-methionine + 2 Reduced [2Fe-2S] ferredoxin + 8 H+ <=> Dihydrolipoylprotein + [Fe-S] cluster scaffold protein + 2 Hydrogen sulfide + 4 Fe2+ + 2 L-Methionine + 2 5'-Deoxyadenosine + 2 Oxidized [2Fe-2S] ferredoxin (R12424, EC 2.8.1.8). Catalysed by lipoyl synthase: MRGA327_13680.

Reaction sequence 3:
(1) Glycine + Lipoylprotein <=> [Protein]-S8-aminomethyldihydrolipoyllysine + CO2 (R03425, EC 1.4.4.2). Catalysed by glycine cleavage system P protein (glycine dehydrogenase): MRGA327_11330.
(2) [Protein]-S8-aminomethyldihydrolipoyllysine + Tetrahydrofolate <=> Dihydrolipoylprotein + 5,10-Methylenetetrahydrofolate + Ammonia (R04125, EC 2.1.2.10). Catalysed by glycine cleavage system T protein (aminomethyltransferase): gcvT (MRGA327_13635).
(3) Dihydrolipoylprotein <=> Lipoylprotein. Dihydrolipoylprotein + NAD+ <=> Lipoylprotein + NADH + H+ (R03815, EC 1.8.1.4). Catalysed by dihydrolipoyl dehydrogenase: MRGA327_02925.
(4) From the substrate of step 2: Glycine + Tetrahydrofolate => Ammonia + 5,10-Methylenetetrahydrofolate. Glycine + Tetrahydrofolate + NAD+ <=> 5,10-Methylenetetrahydrofolate + Ammonia + CO2 + NADH + H+ (R01221, EC 1.4.1.27). Catalysed by glycine cleavage system P protein (glycine dehydrogenase): MRGA327_11330; dihydrolipoyl dehydrogenase: MRGA327_02925; glycine cleavage system T protein (aminomethyltransferase): gcvT; glycine cleavage system H protein: MRGA327_11305.

Further reactions:
Links Enzyme N6-(dihydrolipoyl)lysine + 2-Methylpropanoyl-CoA and [Dihydrolipoyllysine-residue (2-methylpropanoyl)transferase] S-(2-methylpropanoyl)dihydrolipoyllysine. 2-Methylpropanoyl-CoA + Enzyme N6-(dihydrolipoyl)lysine <=> CoA + [Dihydrolipoyllysine-residue (2-methylpropanoyl)transferase] S-(2-methylpropanoyl)dihydrolipoyllysine (R02662, EC 2.3.1.168). Catalysed by 2-oxoisovalerate dehydrogenase E2 component (dihydrolipoyl transacylase): MRGA327_15390.
Links Enzyme N6-(dihydrolipoyl)lysine + (S)-2-Methylbutanoyl-CoA and [Dihydrolipoyllysine-residue (2-methylpropanoyl)transferase] S-(2-methylbutanoyl)dihydrolipoyllysine. (S)-2-Methylbutanoyl-CoA + Enzyme N6-(dihydrolipoyl)lysine <=> CoA + [Dihydrolipoyllysine-residue (2-methylpropanoyl)transferase] S-(2-methylbutanoyl)dihydrolipoyllysine (R03174, EC 2.3.1.168). Catalysed by 2-oxoisovalerate dehydrogenase E2 component (dihydrolipoyl transacylase): MRGA327_15390.
Links Enzyme N6-(dihydrolipoyl)lysine + 3-Methylbutanoyl-CoA and [Dihydrolipoyllysine-residue (2-methylpropanoyl)transferase] S-(3-methylbutanoyl)dihydrolipoyllysine. 3-Methylbutanoyl-CoA + Enzyme N6-(dihydrolipoyl)lysine <=> CoA + [Dihydrolipoyllysine-residue (2-methylpropanoyl)transferase] S-(3-methylbutanoyl)dihydrolipoyllysine (R04097, EC 2.3.1.168). Catalysed by 2-oxoisovalerate dehydrogenase E2 component (dihydrolipoyl transacylase): MRGA327_15390.
Links Thiamin diphosphate + 3-Methyl-2-oxobutanoic acid and 2-Methyl-1-hydroxypropyl-ThPP. 3-Methyl-2-oxobutanoic acid + Thiamin diphosphate <=> 2-Methyl-1-hydroxypropyl-ThPP + CO2 (R07599, EC 1.2.4.4). Catalysed by 2-oxoisovalerate dehydrogenase E1 component subunit alpha: MRGA327_15400; 2-oxoisovalerate dehydrogenase E1 component subunit beta: MRGA327_15395.
Links 2-Methyl-1-hydroxypropyl-ThPP + Enzyme N6-(lipoyl)lysine and Thiamin diphosphate + [Dihydrolipoyllysine-residue (2-methylpropanoyl)transferase] S-(2-methylpropanoyl)dihydrolipoyllysine. 2-Methyl-1-hydroxypropyl-ThPP + Enzyme N6-(lipoyl)lysine <=> [Dihydrolipoyllysine-residue (2-methylpropanoyl)transferase] S-(2-methylpropanoyl)dihydrolipoyllysine + Thiamin diphosphate (R07600, EC 1.2.4.4). Catalysed by 2-oxoisovalerate dehydrogenase E1 component subunit alpha: MRGA327_15400; 2-oxoisovalerate dehydrogenase E1 component subunit beta: MRGA327_15395.
Links Thiamin diphosphate + 4-Methyl-2-oxopentanoate and 3-Methyl-1-hydroxybutyl-ThPP. 4-Methyl-2-oxopentanoate + Thiamin diphosphate <=> 3-Methyl-1-hydroxybutyl-ThPP + CO2 (R07601, EC 1.2.4.4). Catalysed by 2-oxoisovalerate dehydrogenase E1 component subunit alpha: MRGA327_15400; 2-oxoisovalerate dehydrogenase E1 component subunit beta: MRGA327_15395.
Links 3-Methyl-1-hydroxybutyl-ThPP + Enzyme N6-(lipoyl)lysine and Thiamin diphosphate + [Dihydrolipoyllysine-residue (2-methylpropanoyl)transferase] S-(3-methylbutanoyl)dihydrolipoyllysine. 3-Methyl-1-hydroxybutyl-ThPP + Enzyme N6-(lipoyl)lysine <=> [Dihydrolipoyllysine-residue (2-methylpropanoyl)transferase] S-(3-methylbutanoyl)dihydrolipoyllysine + Thiamin diphosphate (R07602, EC 1.2.4.4). Catalysed by 2-oxoisovalerate dehydrogenase E1 component subunit alpha: MRGA327_15400; 2-oxoisovalerate dehydrogenase E1 component subunit beta: MRGA327_15395.
Links Thiamin diphosphate + (S)-3-Methyl-2-oxopentanoic acid and 2-Methyl-1-hydroxybutyl-ThPP. (S)-3-Methyl-2-oxopentanoic acid + Thiamin diphosphate <=> 2-Methyl-1-hydroxybutyl-ThPP + CO2 (R07603, EC 1.2.4.4). Catalysed by 2-oxoisovalerate dehydrogenase E1 component subunit alpha: MRGA327_15400; 2-oxoisovalerate dehydrogenase E1 component subunit beta: MRGA327_15395.
Links 2-Methyl-1-hydroxybutyl-ThPP + Enzyme N6-(lipoyl)lysine and Thiamin diphosphate + [Dihydrolipoyllysine-residue (2-methylpropanoyl)transferase] S-(2-methylbutanoyl)dihydrolipoyllysine. 2-Methyl-1-hydroxybutyl-ThPP + Enzyme N6-(lipoyl)lysine <=> [Dihydrolipoyllysine-residue (2-methylpropanoyl)transferase] S-(2-methylbutanoyl)dihydrolipoyllysine + Thiamin diphosphate (R07604, EC 1.2.4.4). Catalysed by 2-oxoisovalerate dehydrogenase E1 component subunit alpha: MRGA327_15400; 2-oxoisovalerate dehydrogenase E1 component subunit beta: MRGA327_15395.

This pathway is Lipoic acid metabolism - Mycobacterium tuberculosis RGTB327.
KEGG pathway mtg00785
Class: Metabolism > Metabolism of cofactors and vitamins

Modules complete in this genome:
Glycine cleavage system (M00621)
Pyruvate oxidation, pyruvate => acetyl-CoA (M00307)
Lipoic acid biosynthesis, plants and bacteria, octanoyl-ACP => dihydrolipoyl-E2/H (M00881)
